Glycerolipid metabolism - Pseudomonas sp. HS6
KEGG pathway pshs00561
Organism: Pseudomonas sp. HS6 (Prokaryotes > Bacteria > other Gammaproteobacteria > Pseudomonas)
Derived from the reference map by orthology, which does not show that the pathway is active here.
Class: Metabolism > Lipid metabolism

## Acylglycerol degradation (module M00098, partly present)
(1) Triacylglycerol => 1,2-Diacyl-sn-glycerol. Triacylglycerol + H2O <=> 1,2-Diacyl-sn-glycerol + Fatty acid (R02250, EC 3.1.1.3). Catalysed by triacylglycerol lipase: JJN09_04430, JJN09_15605.
(2) 1,2-Diacyl-sn-glycerol => 1-Acylglycerol. 1,2-Diacyl-sn-glycerol + H2O <=> 1-Acylglycerol + Fatty acid (R02687, EC 3.1.1.3). Catalysed by triacylglycerol lipase: JJN09_04430, JJN09_15605.
(3) 1-Acylglycerol => Glycerol. Reaction R01351. No gene is listed for this step.

## Further reactions
- sn-Glycerol 3-phosphate => 1-Acyl-sn-glycerol 3-phosphate. sn-Glycerol 3-phosphate + Acyl-CoA <=> 1-Acyl-sn-glycerol 3-phosphate + CoA (R00851, EC 2.3.1.15). Catalysed by glycerol-3-phosphate O-acyltransferase: plsB (JJN09_01940).
- 1-Acyl-sn-glycerol 3-phosphate => Phosphatidate. Phosphatidate + CoA <=> 1-Acyl-sn-glycerol 3-phosphate + Acyl-CoA (R02241, EC 2.3.1.51). Catalysed by 1-acyl-sn-glycerol-3-phosphate acyltransferase: JJN09_25955, JJN09_28910.
- Glycerol => sn-Glycerol 3-phosphate. ATP + Glycerol <=> ADP + sn-Glycerol 3-phosphate (R00847, EC 2.7.1.30). Catalysed by glycerol kinase: glpK (JJN09_13535).
- Acyl phosphate + sn-Glycerol 3-phosphate => 1-Acyl-sn-glycerol 3-phosphate. Acyl phosphate + sn-Glycerol 3-phosphate <=> 1-Acyl-sn-glycerol 3-phosphate + Orthophosphate (R12241, EC 2.3.1.275). Catalysed by acyl phosphate:glycerol-3-phosphate acyltransferase: plsY (JJN09_20330).
- 1,2-Diacyl-sn-glycerol => Phosphatidate. ATP + 1,2-Diacyl-sn-glycerol <=> ADP + Phosphatidate (R02240, EC 2.7.1.107). Catalysed by diacylglycerol kinase (ATP): JJN09_01405.
- D-Glyceraldehyde <=> D-Glycerate. D-Glyceraldehyde + NAD+ + H2O <=> D-Glycerate + NADH + H+ (R01752, EC 1.2.1.3). Catalysed by aldehyde dehydrogenase (NAD+): JJN09_12445.
- D-Glycerate => 2-Phospho-D-glycerate. D-Glycerate + ATP <=> 2-Phospho-D-glycerate + ADP (R08572, EC 2.7.1.165). Catalysed by glycerate 2-kinase: JJN09_04910; glycerate 2-kinase: JJN09_24665.
- Glycerol <=> D-Glyceraldehyde. Glycerol + NADP+ <=> D-Glyceraldehyde + NADPH + H+ (R01041, EC 1.1.1.2). Catalysed by alcohol dehydrogenase (NADP+): JJN09_12240, JJN09_17330.
- Acyl-[acyl-carrier protein] => Acyl phosphate. Acyl-[acyl-carrier protein] + Orthophosphate <=> Acyl phosphate + Acyl-carrier protein (R12240, EC 2.3.1.274). Catalysed by phosphate acyltransferase: plsX (JJN09_17155).
